Taurine and hypotaurine metabolism in Corynebacterium argentoratense DSM 44202
Subsystem of 1348662.3 (emmamglass/ProbioticsAndWomensHealth), a genome-scale metabolic model of Corynebacterium argentoratense DSM 44202. It holds 3 reactions and 4 genes.
The model file names no subsystems; reactions are grouped by the subsystem or pathway that their identifiers have in BiGG, VMH, KEGG or MetaCyc, so a group may be only a fragment of its pathway.
Gene identifiers with a prefix, such as caz:CARG_08875, appear to be sequence matches in KEGG and can belong to other species.

- Acetate + ATP ⇌ Acetylphosphate + ADP in the cytosol. Acetate Kinase (Ec:2.7.2.1) (EC 2.7.2.15), encoded by caz:CARG_08875 or achr:C2U31_11105.
- Phosphate + Acetyl-CoA ⇌ CoA + Acetylphosphate in the cytosol. Acetyl-Coa:Phosphate Acetyltransferase (EC 2.3.1.8), encoded by caz:CARG_08880.
- Taurine + (5-L-Glutamyl)-peptide ⇌ 5-Glutamyl-taurine + Peptide in the cytosol. (5-L-Glutamyl)-Peptide:Taurine 5-Glutamyltransferase (EC 2.3.2.2), encoded by caz:CARG_01210.